One subsystem of Results_151012_glucose_0.25_iMM904_NADcorrected_1127_FTHFLm_g_m_n_c (tlawrence3/Tasmanian-Devil), a genome-scale metabolic model of Saccharomyces cerevisiae S288C: 18 reactions and 12 genes.
The model file names no subsystems; reactions are grouped by the subsystem or pathway that their identifiers have in BiGG, VMH, KEGG or MetaCyc, so a group may be only a fragment of its pathway.

reaction | equation | compartment | EC | gene rule | PMID
2 aceto 2 hydroxybutanoate synthase  mitochondrial | 2_Oxobutanoate + Pyruvate => S 2 Aceto 2 hydroxybutanoate + CO2 | mitochondrion | 2.2.1.6 | ILV6 [YCL009C] and ILV2 [YMR108W] | -
Ketol acid reductoisomerase  2 Aceto 2 hydroxybutanoate   mitochondrial | S 2 Aceto 2 hydroxybutanoate => R 2 3 Dihydroxy 3 methylpentanoate | mitochondrion | 1.1.1.86 | ILV5 [YLR355C] | -
Dihydroxy acid dehydratase  2 3 dihydroxy 3 methylpentanoate   mitochondrial | R 2 3 Dihydroxy 3 methylpentanoate => S 3 Methyl 2 oxopentanoate | mitochondrion | 4.2.1.9 | ILV3 [YJR016C] | -
Isoleucine transaminase  mitochondrial | 2_Oxoglutarate + L_Isoleucine <=> S 3 Methyl 2 oxopentanoate + L_Glutamate | mitochondrion | 2.6.1.42 | BAT1 [YHR208W] | -
Acetolactate synthase  mitochondrial | 2 Pyruvate => S 2 Acetolactate + CO2 | mitochondrion | 2.2.1.6 | ILV6 [YCL009C] and ILV2 [YMR108W] | -
Acetohydroxy acid isomeroreductase  mitochondrial | S 2 Acetolactate => R 2 3 Dihydroxy 3 methylbutanoate | mitochondrion | 1.1.1.383, 1.1.1.86 | ILV5 [YLR355C] | -
Dihydroxy acid dehydratase  2 3 dihydroxy 3 methylbutanoate   mitochondrial | R 2 3 Dihydroxy 3 methylbutanoate => 3 Methyl 2 oxobutanoate | mitochondrion | 4.2.1.9 | ILV3 [YJR016C] | -
2 isopropylmalate synthase  mitochondrial | 3 Methyl 2 oxobutanoate + Acetyl_CoA => 3 Carboxy 3 hydroxy 4 methylpentanoate + Coenzyme_A | mitochondrion | 2.3.3.13 | LEU4 [YNL104C] | -
Isoleucine transaminase | 2_Oxoglutarate + L_Isoleucine <=> S 3 Methyl 2 oxopentanoate + L_Glutamate | cytosol | 2.6.1.42 | BAT2 [YJR148W] | -
Leucine transaminase | 2_Oxoglutarate + L_Leucine <=> 4 Methyl 2 oxopentanoate + L_Glutamate | cytosol | 2.6.1.42, 2.6.1.6, 2.6.1.67 | BAT2 [YJR148W] | -
Valine transaminase | 2_Oxoglutarate + L_Valine <=> 3 Methyl 2 oxobutanoate + L_Glutamate | cytosol | 2.6.1.42, 2.6.1.6 | BAT2 [YJR148W] | -
2-isopropylmalate synthase | 3 Methyl 2 oxobutanoate + Acetyl_CoA => 3 Carboxy 3 hydroxy 4 methylpentanoate + Coenzyme_A | cytosol | 2.3.3.13 | LEU9 [YOR108W] or LEU4 [YNL104C] | -
2-isopropylmalate hydratase | 2_Isopropylmaleate <=> 3 Carboxy 3 hydroxy 4 methylpentanoate | cytosol | 4.2.1.33 | LEU1 [YGL009C] | -
3-isopropylmalate dehydrogenase | 3 Carboxy 2 hydroxy 4 methylpentanoate => 3 Carboxy 4 methyl 2 oxopentanoate | cytosol | 1.1.1.85 | LEU2 [YCL018W] | -
2-Oxo-4-methyl-3-carboxypentanoate decarboxylation | 3 Carboxy 4 methyl 2 oxopentanoate => 4 Methyl 2 oxopentanoate + CO2 | cytosol | 1.1.1.85 | BAT2 [YJR148W] | -
3-isopropylmalate dehydratase | 3 Carboxy 2 hydroxy 4 methylpentanoate <=> 2_Isopropylmaleate | cytosol | 4.2.1.33 | LEU1 [YGL009C] | -
L-threonine deaminase | L_Threonine => 2_Oxobutanoate | cytosol | 4.3.1.19 | CHA1 [YCL064C] or SRY1 [YKL218C] | -
Valine transaminase  mitochondiral | 2_Oxoglutarate + L_Valine => 3 Methyl 2 oxobutanoate + L_Glutamate | mitochondrion | 2.6.1.42, 2.6.1.6 | BAT1 [YHR208W] | -

Genes: ILV6, ILV2, ILV3, BAT2, BAT1, LEU2, LEU1, LEU9, LEU4, ILV5, CHA1, SRY1

Subsystem: Valine, leucine, and isoleucine metabolism